SRR9219823.asm1 (Gibbons-Lab/2021_microbiome_course_data): Inorganic Ion Transport and Metabolism
Organism: an organism or community that the file does not name
110 reactions and 111 genes.
The model file names no subsystems; reactions are grouped by the subsystem or pathway that their identifiers have in BiGG, VMH, KEGG or MetaCyc, so a group may be only a fragment of its pathway.

reaction | equation | compartment | EC | gene rule | PMID
Arsenate reductase | Arsenate + 2 Reduced glutathione + 2 H+ -> Arsenite + Oxidized glutathione + H2O | cytosol | 1.20.4.1 | k141_104_132 or (k141_135_15 and k141_44_26) | -
Calcium (Ca+2) transport out via proton antiport (periplasm) | Calcium [cytosol] + H+ [periplasm] -> Calcium [periplasm] + H+ [cytosol] | several | - | k141_117_56 | -
Calcium / sodium antiporter (1:1) | Calcium [cytosol] + Sodium [periplasm] <-> Calcium [periplasm] + Sodium [cytosol] | several | - | k141_136_150 | -
Coprogen(Fe(III)) reductase | 2 Coprogen + FADH2 -> 2 Coprogen unloaded (no Fe(III)) + FAD + 2 Fe2+ + 2 H+ | cytosol | - | - | -
Coprogen unloaded secretion | Coprogen unloaded (no Fe(III)) [cytosol] + H+ [periplasm] -> Coprogen unloaded (no Fe(III)) [periplasm] + H+ [cytosol] | several | - | - | -
Coprogen unloaded secretion (extracellular) | Coprogen unloaded (no Fe(III)) [periplasm] + H+ [periplasm] -> Coprogen unloaded (no Fe(III)) [extracellular space] + H+ [cytosol] | several | - | - | -
Iron (Fe+2) transport out via proton antiport (periplasm) | Fe2+ [cytosol] + H+ [periplasm] -> Fe2+ [periplasm] + H+ [cytosol] | several | - | k141_43_66 | -
Iron (II) transport via ABC system (periplasm) | ATP [cytosol] + Fe2+ [periplasm] + H2O [cytosol] -> ADP [cytosol] + Fe2+ [cytosol] + H+ [cytosol] + Phosphate [cytosol] | several | - | k141_140_92 or (k141_112_3 and k141_112_4 and k141_112_5 and k141_112_6) | -
Iron (II) transport in via proton symport (periplasm) | Fe2+ [periplasm] + H+ [periplasm] -> Fe2+ [cytosol] + H+ [cytosol] | several | - | k141_59_101 | -
Iron (+2) transport in via permease (no H+) | Fe2+ [periplasm] -> Fe2+ [cytosol] | several | - | k141_133_1 | -
Ferroxidase | 4 Fe2+ + 4 H+ + O2 -> 4 Iron (Fe3+) + 2 H2O | periplasm | 1.16.3.1 | k141_47_18 or k141_91_45 | -
Iron (III) transport via ABC system (periplasm to cytoplasm) | ATP [cytosol] + Iron (Fe3+) [periplasm] + H2O [cytosol] -> ADP [cytosol] + Iron (Fe3+) [cytosol] + H+ [cytosol] + Phosphate [cytosol] | several | 3.6.3.30 | k141_104_66 or k141_158_143 or (k141_104_66 and k141_47_70) | -
Cuprous Oxidase (Cu+1) | 4 Cu+ + 4 H+ + O2 -> 4 Copper + 2 H2O | periplasm | 1.16.3 | k141_47_18 | -
Copper transport in via permease (no H+) | Copper [periplasm] -> Copper [cytosol] | several | - | k141_133_1 | -
Copper (Cu+2) ABC transporter (periplasm) | ATP [cytosol] + Copper [cytosol] + H2O [cytosol] -> ADP [cytosol] + Copper [periplasm] + H+ [cytosol] + Phosphate [cytosol] | several | 3.6.3.4 | k141_140_158 or k141_29_17 | -
Cyanide sulfurtransferase (periplasmic) | Hydrogen cyanide + Thiosulfate -> H+ + Sulfite + Thiocyanate | periplasm | 2.8.1.1 | k141_130_42 or k141_158_142 | -
23dhbsz3  Fe III import | 2-3-dihydroxybenzoylserine trimer-Fe-III [extracellular space] + H+ [periplasm] -> 2-3-dihydroxybenzoylserine trimer-Fe-III [periplasm] + H+ [cytosol] | several | - | (k141_102_106 and k141_117_22 and k141_133_36 and k141_133_37) or (k141_117_22 and k141_133_36 and k141_133_37 and k141_157_28) | -
23dhbsz3 Fe III transport via ABC system periplasm | ATP [cytosol] + 2-3-dihydroxybenzoylserine trimer-Fe-III [periplasm] + H2O [cytosol] -> ADP [cytosol] + 2-3-dihydroxybenzoylserine trimer-Fe-III [cytosol] + H+ [cytosol] + Phosphate [cytosol] | several | - | k141_157_33 and k141_157_34 and k141_157_35 and k141_157_37 | -
Fe(III)-(2,3-dihydroxybenzoylserine)3 reductase via NADPH | 2 2-3-dihydroxybenzoylserine trimer-Fe-III + NADPH -> 2 2-3-dihydroxybenzoylserine trimer + 2 Fe2+ + 3 H+ + NADP+ | cytosol | - | k141_136_29 | -
23DHBS polymer hydrolase | 2-3-dihydroxybenzoylserine trimer + H2O -> 2-3-dihydroxybenzoylserine dimer + 2,3-dihydroxybenzoylserine + H+ | cytosol | - | k141_157_29 | -
23DHBS polymer hydrolase | 2-3-dihydroxybenzoylserine dimer + H2O -> 2 2,3-dihydroxybenzoylserine + H+ | cytosol | - | k141_157_29 | -
Fe3dhbzs3 Fe III reduction and offloading | FADH2 + 2 2-3-dihydroxybenzoylserine trimer-Fe-III -> 2 2-3-dihydroxybenzoylserine trimer + FAD + 2 Fe2+ + 4 H+ | cytosol | - | k141_157_29 | -
Fe3dhbzs3 Fe III reduction and offloading | 2 2-3-dihydroxybenzoylserine trimer-Fe-III + Reduced FMN -> 2 2-3-dihydroxybenzoylserine trimer + 2 Fe2+ + FMN C17H19N4O9P + 4 H+ | cytosol | - | k141_157_29 | -
Fe3dhbzs3 Fe III reduction and offloading | 2 2-3-dihydroxybenzoylserine trimer-Fe-III + Reduced riboflavin -> 2 2-3-dihydroxybenzoylserine trimer + 2 Fe2+ + 4 H+ + Riboflavin C17H20N4O6 | cytosol | - | k141_157_29 | -
FMNH2-dependent monooxygenase | Reduced FMN + Isethionic acid + O2 -> FMN C17H19N4O9P + Glycolaldehyde + H2O + H+ + Sulfite | cytosol | 1.14.14.5 | k141_153_4 | -
FMNH2-dependent monooxygenase (methanesulfonate) | Reduced FMN + Methanesulfonate + O2 -> Formaldehyde + FMN C17H19N4O9P + H2O + H+ + Sulfite | cytosol | 1.14.14.34, 1.14.14.5 | k141_153_4 | -
FMNH2-dependent monooxygenase (ethanesulfonate) | Ethanesulfonate + Reduced FMN + O2 -> Acetaldehyde + FMN C17H19N4O9P + H2O + H+ + Sulfite | cytosol | - | k141_153_4 | -
FMNH2-dependent monooxygenase (butanesulfonate) | Butanesulfonate + Reduced FMN + O2 -> Butanal + FMN C17H19N4O9P + H2O + H+ + Sulfite | cytosol | 1.14.14.5 | k141_153_4 | -
FMNH2-dependent monooxygenase (sulfoacetate) | Reduced FMN + O2 + Sulfoacetate -> FMN C17H19N4O9P + Glyoxylate + H2O + H+ + Sulfite | cytosol | - | k141_153_4 | -
Ferric-dicitrate reductase via nadph | 2 Fe(III)dicitrate + NADPH -> 4 Citrate + 2 Fe2+ + H+ + NADP+ | cytosol | - | k141_136_29 | -
Iron transport from ferric-dicitrate via ABC system (periplasm) | ATP [cytosol] + Fe(III)dicitrate [periplasm] + H2O [cytosol] -> ADP [cytosol] + 2 Citrate [cytosol] + Iron (Fe3+) [cytosol] + H+ [cytosol] + Phosphate [cytosol] | several | - | k141_83_12 or (k141_157_33 and k141_44_14) or (k141_117_78 and k141_44_13 and k141_44_18) or (k141_83_12 and k141_83_13 and k141_83_14) | -
Ferric 2,3-dihydroxybenzoylserine transport via ABC system (periplasm) | ATP [cytosol] + Ferric 2,3-dihydroxybenzoylserine [periplasm] + H2O [cytosol] -> ADP [cytosol] + Ferric 2,3-dihydroxybenzoylserine [cytosol] + H+ [cytosol] + Phosphate [cytosol] | several | - | k141_157_33 and k141_157_34 and k141_157_35 and k141_157_37 | -
Release of Fe(III) from ferric 2,3-dihydroxybenzoylserine | Ferric 2,3-dihydroxybenzoylserine -> 2,3-dihydroxybenzoylserine + Iron (Fe3+) | cytosol | - | - | -
Ferric-dicitrate transport via ABC system (periplasm) | ATP [cytosol] + Fe(III)hydroxamate [periplasm] + H2O [cytosol] -> ADP [cytosol] + Fe(III)hydroxamate [cytosol] + H+ [cytosol] + Phosphate [cytosol] | several | - | k141_83_12 and k141_83_13 and k141_83_14 | -
Fe(III)hydroxamate reductase | 2 Fe(III)hydroxamate + Reduced FMN -> 2 Fe2+ + 2 Fe(III)hydoxamate, unloaded + FMN C17H19N4O9P + 2 H+ | cytosol | - | - | -
Fe(III)hydroxamate unloaded secretion | Fe(III)hydoxamate, unloaded [cytosol] + H+ [periplasm] -> Fe(III)hydoxamate, unloaded [periplasm] + H+ [cytosol] | several | - | - | -
Fe(III)hydroxamate unloaded secretion (extracellular) | Fe(III)hydoxamate, unloaded [periplasm] + H+ [periplasm] -> Fe(III)hydoxamate, unloaded [extracellular space] + H+ [cytosol] | several | - | - | -
Fe-enterobactin transport via ABC system (periplasm) | ATP [cytosol] + Fe-enterobactin [periplasm] + H2O [cytosol] -> ADP [cytosol] + Fe-enterobactin [cytosol] + H+ [cytosol] + Phosphate [cytosol] | several | 3.6.3.34 | k141_157_33 and k141_157_34 and k141_157_35 and k141_157_37 | -
Enterochelin Esterase (Fe containing) | Fe-enterobactin + 3 H2O -> 3 2,3-dihydroxybenzoylserine + Iron (Fe3+) + 2 H+ | cytosol | - | k141_157_29 | -
Enterochelin Esterase (Fe containing) | Fe-enterobactin + H2O + H+ -> 2-3-dihydroxybenzoylserine trimer-Fe-III | cytosol | - | k141_157_29 | -
Fe-enterobactin reduction (Fe(III)-unloading) | FADH2 + 2 Fe-enterobactin -> 2 Enterochelin + FAD + 2 Fe2+ + 2 H+ | cytosol | - | k141_157_29 | -
Enterochelin Esterase | Enterochelin + 3 H2O -> 3 2,3-dihydroxybenzoylserine + 2 H+ | cytosol | 3.1.1 | k141_157_29 | -
Enterobactin hydrolase | Enterochelin + H2O -> 2-3-dihydroxybenzoylserine trimer | cytosol | - | k141_157_29 | -
Fe-enterobactin reduction (Fe(III)-unloading) | 2 Fe-enterobactin + Reduced FMN -> 2 Enterochelin + 2 Fe2+ + FMN C17H19N4O9P + 2 H+ | cytosol | - | k141_157_29 | -
Fe-enterobactin reduction (Fe(III)-unloading) | 2 Fe-enterobactin + Reduced riboflavin -> 2 Enterochelin + 2 Fe2+ + 2 H+ + Riboflavin C17H20N4O6 | cytosol | - | k141_157_29 | -
Fe-enterobactin reduction via nadph | 2 Fe-enterobactin + NADPH -> 2 Enterochelin + 2 Fe2+ + H+ + NADP+ | cytosol | - | k141_136_29 | -
Enterochelin transport (secretion periplasm) | Enterochelin [periplasm] + H+ [periplasm] -> Enterochelin [extracellular space] + H+ [cytosol] | several | - | k141_133_5 | -
Ferroxamine transport via ABC system (periplasm) | ATP [cytosol] + Generic ferrioxamine-Fe-III [periplasm] + H2O [cytosol] -> ADP [cytosol] + Generic ferrioxamine-Fe-III [cytosol] + H+ [cytosol] + Phosphate [cytosol] | several | - | k141_83_12 or (k141_117_78 and k141_44_13 and k141_44_18) or (k141_83_12 and k141_83_13 and k141_83_14) | -
Ferroxamine reductase | FADH2 + 2 Generic ferrioxamine-Fe-III -> FAD + 2 Fe2+ + 2 Ferroxamine minus Fe(3) + 2 H+ | cytosol | - | k141_76_198 or k141_86_78 | -
Ferroxamine (minus Fe3) secretion (to periplasm) | Ferroxamine minus Fe(3) [cytosol] + H+ [periplasm] -> Ferroxamine minus Fe(3) [periplasm] + H+ [cytosol] | several | - | - | -
Ferroxamine (minus Fe3) secretion (to extracellular) | Ferroxamine minus Fe(3) [periplasm] + H+ [periplasm] -> Ferroxamine minus Fe(3) [extracellular space] + H+ [cytosol] | several | - | - | -
Ferroxamine reductase | 2 Generic ferrioxamine-Fe-III + Reduced FMN -> 2 Fe2+ + 2 Ferroxamine minus Fe(3) + FMN C17H19N4O9P + 2 H+ | cytosol | - | k141_76_198 or k141_86_78 | -
Ferroxamine reductase | 2 Generic ferrioxamine-Fe-III + Reduced riboflavin -> 2 Fe2+ + 2 Ferroxamine minus Fe(3) + 2 H+ + Riboflavin C17H20N4O6 | cytosol | - | k141_76_198 or k141_86_78 | -
Mercury (Hg+2) ABC transporter (periplasm) | ATP [cytosol] + H2O [cytosol] + Mercury charged 2 [cytosol] -> ADP [cytosol] + H+ [cytosol] + Mercury charged 2 [periplasm] + Phosphate [cytosol] | several | - | k141_140_158 | -
Mercury (Hg+2) transport out via proton antiport (periplasm) | H+ [periplasm] + Mercury charged 2 [cytosol] -> H+ [cytosol] + Mercury charged 2 [periplasm] | several | - | k141_43_66 | -
Magnesium (+2) transport in via diffusion | Magnesium [periplasm] -> Magnesium [cytosol] | several | - | k141_130_64 or k141_86_47 | -
Magnesium (Mg+2) ABC transporter (ubtake, periplasm) | ATP [cytosol] + H2O [cytosol] + Magnesium [periplasm] -> ADP [cytosol] + H+ [cytosol] + Magnesium [cytosol] + Phosphate [cytosol] | several | 3.6.3.2 | k141_44_12 or k141_76_106 | -
Molybdate transport via ABC system (periplasm) | ATP [cytosol] + H2O [cytosol] + Molybdate [periplasm] -> ADP [cytosol] + H+ [cytosol] + Molybdate [cytosol] + Phosphate [cytosol] | several | 3.6.3.29 | k141_77_217 or (k141_77_216 and k141_77_217) or (k141_104_66 and k141_104_67 and k141_104_68) or (k141_77_216 and k141_77_217 and k141_77_218) or (k141_104_66 and k141_104_67 and k141_104_68 and k141_104_69) or (k141_104_66 and k141_104_67 and k141_104_68 and k141_43_69) | -
Nitrious oxide transport (diffusion) | Nitrous oxide [periplasm] <-> Nitrous oxide [cytosol] | several | - | none (spontaneous) | -
Sodium proton antiporter (H:NA is 1.5) (periplasm) | 3 H+ [periplasm] + 2 Sodium [cytosol] -> 3 H+ [cytosol] + 2 Sodium [periplasm] | several | - | k141_125_1 | -
Sodium proton antiporter (H:NA is 2) (periplasm) | 2 H+ [periplasm] + Sodium [cytosol] -> 2 H+ [cytosol] + Sodium [periplasm] | several | - | k141_47_120 | -
Sodium transport out via proton antiport (cytoplasm to periplasm) | H+ [periplasm] + Sodium [cytosol] -> H+ [cytosol] + Sodium [periplasm] | several | - | k141_117_56 or k141_117_87 or k141_140_39 or k141_29_22 or k141_77_133 | -
Ammonia reversible transport (periplasm) | Ammonium [periplasm] <-> Ammonium [cytosol] | several | - | k141_29_48 (can also be spontaneous) | -
NO transport (diffusion) | Nitric oxide [periplasm] <-> Nitric oxide [cytosol] | several | - | none (spontaneous) | -
O2 transport via diffusion (periplasm) | O2 [periplasm] <-> O2 [cytosol] | several | - | none (spontaneous) | -
Phosphate reversible transport via symport (periplasm) | H+ [periplasm] + Phosphate [periplasm] -> H+ [cytosol] + Phosphate [cytosol] | several | - | k141_133_53 or k141_44_37 | -
Phosphate export via facillated diffusion (periplasm) | Phosphate [cytosol] -> Phosphate [periplasm] | several | - | k141_116_126 | -
Phosphate transport via ABC system (uptake, periplasm) | ATP [cytosol] + H2O [cytosol] + Phosphate [periplasm] -> ADP [cytosol] + H+ [cytosol] + 2 Phosphate [cytosol] | several | 3.6.3.27 | (k141_85_59 and k141_85_60 and k141_85_61) or (k141_85_59 and k141_85_60 and k141_85_61 and k141_85_62) | -
Salmochelin s2 Fe III import | H+ [periplasm] + Salmochelin-S2-Fe-III [extracellular space] -> H+ [cytosol] + Salmochelin-S2-Fe-III [periplasm] | several | - | k141_157_28 | -
Salmochelin s2 Fe III transport via ABC system periplasm | ATP [cytosol] + H2O [cytosol] + Salmochelin-S2-Fe-III [periplasm] -> ADP [cytosol] + H+ [cytosol] + Phosphate [cytosol] + Salmochelin-S2-Fe-III [cytosol] | several | - | k141_157_33 and k141_157_34 and k141_157_35 and k141_157_37 | -
Salmochelin s2 Fe III reduction and offloading | Reduced FMN + 2 Salmochelin-S2-Fe-III -> 2 Fe2+ + FMN C17H19N4O9P + 4 H+ + 2 Salmochelin-S2 | cytosol | - | - | -
Salmochelin s2 hydrolase | H2O + Salmochelin-S2 -> Salmochelin-S1 + Salmochelin-SX | cytosol | - | - | -
Salmochelin s1 hydrolase | H2O + Salmochelin-S1 -> 2,3-dihydroxybenzoylserine + Salmochelin-SX + H+ | cytosol | - | - | -
Salmochelin S4 Fe III transport via ABC system periplasm | ATP [cytosol] + H2O [cytosol] + Salmochelin-S4-Fe-III [periplasm] -> ADP [cytosol] + H+ [cytosol] + Phosphate [cytosol] + Salmochelin-S4-Fe-III [cytosol] | several | - | k141_157_33 and k141_157_34 and k141_157_35 and k141_157_37 | -
Salmochelin S4 Fe III reduction Fe III unloading | Reduced FMN + 2 Salmochelin-S4-Fe-III -> 2 Fe2+ + FMN C17H19N4O9P + 4 H+ + 2 Salmochelin-S4 | cytosol | - | - | -
Salmochelin S4 transport secretion periplasm | H+ [periplasm] + Salmochelin-S4 [periplasm] -> H+ [cytosol] + Salmochelin-S4 [extracellular space] | several | - | - | -
Selenite transport via diffusion, cytosol | Selenite [extracellular space] <-> Selenite [cytosol] | several | - | - | -
Selenatenate transport via ABC system (periplasm) | ATP [cytosol] + H2O [cytosol] + Selenate [periplasm] -> ADP [cytosol] + H+ [cytosol] + Phosphate [cytosol] + Selenate [cytosol] | several | - | (k141_104_66 and k141_104_68 and k141_43_69) or (k141_153_2 and k141_153_3 and k141_153_5) or (k141_82_111 and k141_82_112 and k141_82_113) or (k141_104_66 and k141_104_67 and k141_104_68 and k141_104_69) or (k141_104_66 and k141_104_67 and k141_104_68 and k141_43_69) | -
Selenate reductase | Menaquinol 8 + Selenate -> H2O + Menaquinone 8 + Selenite | cytosol | - | k141_46_45 or (k141_94_76 and k141_94_77) or (k141_94_74 and k141_94_75 and k141_94_76 and k141_94_77) | -
Selenate transport via proton symport (periplasm) | 2 H+ [periplasm] + Selenate [periplasm] -> 2 H+ [cytosol] + Selenate [cytosol] | several | - | k141_104_66 and k141_104_67 and k141_104_68 and k141_104_69 | -
Selenite ABC transporter (periplasm) | ATP [cytosol] + H2O [cytosol] + Selenite [periplasm] -> ADP [cytosol] + H+ [cytosol] + Phosphate [cytosol] + Selenite [cytosol] | several | - | (k141_104_66 and k141_104_67 and k141_104_68 and k141_104_69) or (k141_104_66 and k141_104_67 and k141_104_68 and k141_43_69) | -
Selenite transport via proton symport (periplasm) | H+ [periplasm] + Selenite [periplasm] -> H+ [cytosol] + Selenite [cytosol] | several | - | k141_104_66 and k141_104_67 and k141_104_68 and k141_104_69 | -
Sulfate transport in via proton symport (periplasm to cytoplasm) | H+ [periplasm] + Sulfate [periplasm] -> H+ [cytosol] + Sulfate [cytosol] | several | - | k141_104_58 or k141_117_67 | -
Sulfate transport via ABC system (periplasm) | ATP [cytosol] + H2O [cytosol] + Sulfate [periplasm] -> ADP [cytosol] + H+ [cytosol] + Phosphate [cytosol] + Sulfate [cytosol] | several | 3.6.3.25 | (k141_104_66 and k141_104_67 and k141_104_68) or (k141_77_216 and k141_77_217 and k141_77_218) or (k141_104_66 and k141_104_67 and k141_104_68 and k141_104_69) or (k141_104_66 and k141_104_67 and k141_104_68 and k141_43_69) | -
Thiosulfate transport via ABC system (periplasm) | ATP [cytosol] + H2O [cytosol] + Thiosulfate [periplasm] -> ADP [cytosol] + H+ [cytosol] + Phosphate [cytosol] + Thiosulfate [cytosol] | several | 3.6.3.25 | (k141_104_66 and k141_104_67 and k141_104_68) or (k141_104_66 and k141_104_67 and k141_104_68 and k141_104_69) or (k141_104_66 and k141_104_67 and k141_104_68 and k141_43_69) | -
Cadmium (Cd+2) ABC transporter (periplasm) | ATP [cytosol] + Cadmium [cytosol] + H2O [cytosol] -> ADP [cytosol] + Cadmium [periplasm] + H+ [cytosol] + Phosphate [cytosol] | several | 3.6.3.3, 3.6.3.46 | k141_140_158 | -
Cadmium (+2) transport in via permease (no H+) | Cadmium [periplasm] -> Cadmium [cytosol] | several | - | k141_133_1 | -
Cadmium (Cd+2) transport out via proton antiport (periplasm) | Cadmium [cytosol] + H+ [periplasm] -> Cadmium [periplasm] + H+ [cytosol] | several | - | k141_22_3 or k141_43_66 | -
Chloride transport out via proton antiport (2:1) (periplasm) | 2 Chloride [cytosol] + H+ [periplasm] -> 2 Chloride [periplasm] + H+ [cytosol] | several | - | k141_83_16 or k141_94_79 | -
Chloride ion transport in via diffusion (periplasm) | Chloride [periplasm] -> Chloride [cytosol] | several | - | k141_94_79 | -
Cobalt (Co+2) ABC transporter (periplasm) | ATP [cytosol] + Co2+ [cytosol] + H2O [cytosol] -> ADP [cytosol] + Co2+ [periplasm] + H+ [cytosol] + Phosphate [cytosol] | several | - | k141_140_158 or (k141_164_30 and k141_94_169) | -
Cobalt transport in via permease (no H+) | Co2+ [periplasm] -> Co2+ [cytosol] | several | - | k141_130_64 or k141_133_1 or k141_86_47 | -
Cobalt (Co+2) transport out via proton antiport (periplasm) | Co2+ [cytosol] + H+ [periplasm] -> Co2+ [periplasm] + H+ [cytosol] | several | - | k141_22_3 or k141_43_66 | -
Cobalt II transport via ABC system periplasm I | ATP [cytosol] + Co2+ [periplasm] + H2O [cytosol] -> ADP [cytosol] + Co2+ [cytosol] + H+ [cytosol] + Phosphate [cytosol] | several | - | k141_102_150 or (k141_164_30 and k141_94_169) | -
Potassium ABC transporter (periplasm) | ATP [cytosol] + H2O [cytosol] + Potassium [periplasm] -> ADP [cytosol] + H+ [cytosol] + Potassium [cytosol] + Phosphate [cytosol] | several | 3.6.3.10, 3.6.3.12 | (k141_157_118 and k141_157_119 and k141_157_120) or (k141_157_117 and k141_157_118 and k141_157_119 and k141_157_120) | -
Potassium transport out via proton antiport (periplasm) | H+ [periplasm] + Potassium [cytosol] -> H+ [cytosol] + Potassium [periplasm] | several | - | k141_117_56 or k141_117_87 or k141_140_39 or k141_29_22 or k141_47_89 or k141_59_1 or k141_77_133 | -
Potassium transport in via proton symport (periplasm) | H+ [periplasm] + Potassium [periplasm] -> H+ [cytosol] + Potassium [cytosol] | several | - | k141_117_24 or k141_85_81 or k141_91_11 or (k141_130_25 and k141_91_11) or (k141_86_83 and k141_91_11) or (k141_130_25 and k141_86_83 and k141_91_11) | -
Manganese (Mn+2) transport out via proton antiport (periplasm) | H+ [periplasm] + Manganese [cytosol] -> H+ [cytosol] + Manganese [periplasm] | several | - | k141_22_3 or k141_43_66 | -
Manganese transport in via permease (no H+) | Manganese [periplasm] -> Manganese [cytosol] | several | - | k141_133_1 | -
Manganese Mn2 transport via ABC system periplasm | ATP [cytosol] + H2O [cytosol] + Manganese [periplasm] -> ADP [cytosol] + H+ [cytosol] + Manganese [cytosol] + Phosphate [cytosol] | several | 3.6.3.35 | k141_158_39 or (k141_112_5 and k141_158_38) or (k141_112_4 and k141_112_5 and k141_112_6) or (k141_112_3 and k141_112_4 and k141_112_5 and k141_112_6) | -
Nickle (Ni+2) ABC transporter (periplasm) | ATP [cytosol] + H2O [cytosol] + Nickel [cytosol] -> ADP [cytosol] + H+ [cytosol] + Nickel [periplasm] + Phosphate [cytosol] | several | 3.6.3.24 | k141_140_158 or k141_95_3 or k141_95_4 | -
Nickel (+2) transport in via permease (no H+) | Nickel [periplasm] -> Nickel [cytosol] | several | - | k141_130_64 or k141_86_47 | -
Nickle (Ni+2) transport out via proton antiport (periplasm) | H+ [periplasm] + Nickel [cytosol] -> H+ [cytosol] + Nickel [periplasm] | several | - | k141_22_3 or k141_43_66 | -
Nickel transport via ABC system (uptake, periplasm) | ATP [cytosol] + H2O [cytosol] + Nickel [periplasm] -> ADP [cytosol] + H+ [cytosol] + Nickel [cytosol] + Phosphate [cytosol] | several | 3.6.3.24 | k141_76_106 or k141_95_7 or (k141_164_30 and k141_94_169) or (k141_95_3 and k141_95_4 and k141_95_5 and k141_95_6 and k141_95_7) | -
Nitrite transport in via proton symport, reversible (periplasm) | H+ [periplasm] + Nitrite [periplasm] -> H+ [cytosol] + Nitrite [cytosol] | several | - | k141_10_14 or k141_117_48 or k141_140_56 or k141_59_70 | -
Nitrate transport in via nitrite antiport (periplasm) | Nitrite [cytosol] + Nitrate [periplasm] -> Nitrite [periplasm] + Nitrate [cytosol] | several | - | k141_10_14 or k141_117_48 | -
Zinc (Zn+2) ABC transporter, efflux (periplasm) | ATP [cytosol] + H2O [cytosol] + Zinc [cytosol] -> ADP [cytosol] + H+ [cytosol] + Phosphate [cytosol] + Zinc [periplasm] | several | 3.6.3.5 | k141_140_158 | -
Zinc transport in via permease (no H+) | Zinc [periplasm] -> Zinc [cytosol] | several | - | k141_133_1 | -
Zinc (Zn+2) transport out via proton antiport (periplasm) | H+ [periplasm] + Zinc [cytosol] -> H+ [cytosol] + Zinc [periplasm] | several | - | k141_22_3 or k141_43_66 | -
Zinc (Zn+2) transport via ABC system (periplasm) | ATP [cytosol] + H2O [cytosol] + Zinc [periplasm] -> ADP [cytosol] + H+ [cytosol] + Phosphate [cytosol] + Zinc [cytosol] | several | 3.6.3.5 | k141_158_39 or (k141_112_5 and k141_158_38) or (k141_158_38 and k141_158_40) or (k141_158_38 and k141_158_39 and k141_158_40) | -

Genes: k141_104_132, k141_135_15, k141_44_26, k141_117_56, k141_136_150, k141_140_158, k141_22_3, k141_43_66, k141_133_1, k141_83_16, k141_94_79, k141_164_30, k141_94_169, k141_130_64, k141_86_47, k141_47_18, k141_29_17, k141_130_42, k141_158_142, k141_102_150, k141_157_33, k141_157_34, k141_157_35, k141_157_37, k141_102_106, k141_117_22, k141_133_36, k141_133_37, k141_157_28, k141_157_29, k141_153_4, k141_140_92, k141_112_3, k141_112_4, k141_112_5, k141_112_6, k141_59_101, k141_136_29, k141_83_12, k141_44_14, k141_117_78, k141_44_13, k141_44_18, k141_83_13, k141_83_14, k141_104_66, k141_158_143, k141_47_70, k141_133_5, k141_76_198, k141_86_78, k141_91_45, k141_157_118, k141_157_119, k141_157_120, k141_157_117, k141_117_24, k141_85_81, k141_91_11, k141_130_25, k141_86_83, k141_117_87, k141_140_39, k141_29_22, k141_47_89, k141_59_1, k141_77_133, k141_44_12, k141_76_106, k141_158_39, k141_158_38, k141_77_217, k141_77_216, k141_104_67, k141_104_68, k141_77_218, k141_104_69, k141_43_69, k141_125_1, k141_47_120, k141_29_48, k141_95_3, k141_95_4, k141_95_7, k141_95_5, k141_95_6, k141_10_14, k141_117_48, k141_140_56, k141_59_70, k141_133_53, k141_44_37, k141_116_126, k141_85_59, k141_85_60, k141_85_61, k141_85_62, k141_46_45, k141_94_76, k141_94_77, k141_94_74, k141_94_75, k141_153_2, k141_153_3, k141_153_5, k141_82_111, k141_82_112, k141_82_113, k141_104_58, k141_117_67, k141_158_40